Gut microbiome atlas model msp_1241: Citrate cycle (TCA cycle)
Organism: Alistipes sp. Zagget8 (metagenomic species pangenome msp_1241)
5 reactions.
The model file names no subsystems; reactions are grouped by the subsystem or pathway that their identifiers have in BiGG, VMH, KEGG or MetaCyc, so a group may be only a fragment of its pathway.

1. (S)-malate:NAD+ oxidoreductase (rxn00248), EC 1.1.1.37
   NAD + L-Malate <-> NADH + Oxaloacetate + H+  (cytosol)

2. Pyruvate:carbon-dioxide ligase (ADP-forming) (rxn00250), EC 6.4.1.1
   ATP + Pyruvate + H2CO3 <-> ADP + Phosphate + Oxaloacetate + H+  (cytosol)

3. (S)-Malate hydro-lyase (rxn00799), EC 4.2.1.2
   L-Malate <-> H2O + Fumarate  (cytosol)

4. Succinate:ubiquinone oxidoreductase (rxn06109), EC 1.3.5.1
   Succinate + Q <-> Fumarate + QH2  (cytosol)

5. 2-oxoglutarate:ferredoxin oxidoreductase (decarboxylating) (rxn14048), EC 1.2.7.3
   CoA + 2-Oxoglutarate + 2 Oxidizedferredoxin -> CO2 + 2 H+ + Succinyl-CoA + 2 Reducedferredoxin  (cytosol)